Inorganic Ion Transport and Metabolism in an organism or community that the file does not name
Subsystem of SRR9222462.asm1 (Gibbons-Lab/2021_microbiome_course_data), a genome-scale metabolic model of an organism or community that the file does not name. It holds 41 reactions and 36 genes.
The model file names no subsystems; reactions are grouped by the subsystem or pathway that their identifiers have in BiGG, VMH, KEGG or MetaCyc, so a group may be only a fragment of its pathway.

1. Calcium (Ca+2) transport out via proton antiport (periplasm)
   Calcium [cytosol] + H+ [periplasm] => Calcium [periplasm] + H+ [cytosol]

2. Calcium / sodium antiporter (1:1)
   Calcium [cytosol] + Sodium [periplasm] <=> Calcium [periplasm] + Sodium [cytosol]
   Genes: k141_170_11 or k141_66_11

3. Chloride ion transport in via diffusion (periplasm)
   Chloride [periplasm] => Chloride [cytosol]

4. Copper (Cu+2) ABC transporter (periplasm), EC 3.6.3.4
   ATP [cytosol] + Copper [cytosol] + H2O [cytosol] => ADP [cytosol] + Copper [periplasm] + H+ [cytosol] + Phosphate [cytosol]
   Genes: k141_170_33 or k141_95_45

5. Iron (II) transport via ABC system (periplasm)
   ATP [cytosol] + Fe2+ [periplasm] + H2O [cytosol] => ADP [cytosol] + Fe2+ [cytosol] + H+ [cytosol] + Phosphate [cytosol]
   Genes: k141_106_83 or k141_22_25

6. Iron transport from ferric-dicitrate via ABC system (periplasm)
   ATP [cytosol] + Fe(III)dicitrate [periplasm] + H2O [cytosol] => ADP [cytosol] + 2 Citrate [cytosol] + Iron (Fe3+) [cytosol] + H+ [cytosol] + Phosphate [cytosol]
   Genes: k141_74_68 or (k141_29_11 and k141_95_99) or (k141_74_68 and k141_95_99) or (k141_74_67 and k141_74_68 and k141_74_69) or (k141_74_67 and k141_74_68 and k141_74_70)

7. Fe-enterobactin transport via ABC system (periplasm), EC 3.6.3.34
   ATP [cytosol] + Fe-enterobactin [periplasm] + H2O [cytosol] => ADP [cytosol] + Fe-enterobactin [cytosol] + H+ [cytosol] + Phosphate [cytosol]
   Genes: (k141_74_69 and k141_95_99) or (k141_74_68 and k141_74_69 and k141_95_99)

8. Fe-enterobactin reduction (Fe(III)-unloading)
   FADH2 + 2 Fe-enterobactin => 2 Enterochelin + FAD + 2 Fe2+ + 2 H+  (cytosol)

9. Enterochelin transport (secretion periplasm)
   Enterochelin [periplasm] + H+ [periplasm] => Enterochelin [extracellular space] + H+ [cytosol]

10. Ferroxidase, EC 1.16.3.1
   4 Fe2+ + 4 H+ + O2 => 4 Iron (Fe3+) + 2 H2O  (periplasm)

11. Hydrogen sulfide oxidation
   Hydrogen sulfide + 2 O2 => 2 H+ + Sulfate  (cytosol)
   Genes: none (spontaneous)

12. Mercury (Hg+2) ABC transporter (periplasm)
   ATP [cytosol] + H2O [cytosol] + Mercury charged 2 [cytosol] => ADP [cytosol] + H+ [cytosol] + Mercury charged 2 [periplasm] + Phosphate [cytosol]
   Genes: k141_170_33 or k141_95_45

13. Magnesium (+2) transport in via diffusion
   Magnesium [periplasm] => Magnesium [cytosol]
   Genes: k141_106_68

14. Magnesium (Mg+2) ABC transporter (ubtake, periplasm), EC 3.6.3.2
   ATP [cytosol] + H2O [cytosol] + Magnesium [periplasm] => ADP [cytosol] + H+ [cytosol] + Magnesium [cytosol] + Phosphate [cytosol]
   Genes: k141_106_68

15. Manganese Mn2 transport via ABC system periplasm, EC 3.6.3.35
   ATP [cytosol] + H2O [cytosol] + Manganese [periplasm] => ADP [cytosol] + H+ [cytosol] + Manganese [cytosol] + Phosphate [cytosol]
   Genes: k141_66_82 or k141_95_95

16. Sodium transport out via proton antiport (cytoplasm to periplasm)
   H+ [periplasm] + Sodium [cytosol] => H+ [cytosol] + Sodium [periplasm]
   Genes: k141_29_47

17. Ammonia reversible transport (periplasm)
   Ammonium [periplasm] <=> Ammonium [cytosol]
   Genes: k141_167_18 (can also be spontaneous)

18. O2 transport via diffusion (periplasm)
   O2 [periplasm] <=> O2 [cytosol]
   Genes: none (spontaneous)

19. Phosphate export via facillated diffusion (periplasm)
   Phosphate [cytosol] => Phosphate [periplasm]
   Genes: k141_2_59

20. Phosphate transport via ABC system (uptake, periplasm), EC 3.6.3.27
   ATP [cytosol] + H2O [cytosol] + Phosphate [periplasm] => ADP [cytosol] + H+ [cytosol] + 2 Phosphate [cytosol]
   Genes: (k141_167_6 and k141_167_8) or (k141_167_6 and k141_167_7 and k141_167_8)

21. Salmochelin S4 Fe III transport via ABC system periplasm
   ATP [cytosol] + H2O [cytosol] + Salmochelin-S4-Fe-III [periplasm] => ADP [cytosol] + H+ [cytosol] + Phosphate [cytosol] + Salmochelin-S4-Fe-III [cytosol]
   Genes: (k141_74_69 and k141_95_99) or (k141_74_68 and k141_74_69 and k141_95_99)

22. Salmochelin S4 Fe III reduction Fe III unloading
   FADH2 + 2 Salmochelin-S4-Fe-III => FAD + 2 Fe2+ + 4 H+ + 2 Salmochelin-S4  (cytosol)

23. Salmochelin S4 transport secretion periplasm
   H+ [periplasm] + Salmochelin-S4 [periplasm] => H+ [cytosol] + Salmochelin-S4 [extracellular space]

24. Selenite transport via diffusion, cytosol
   Selenite [extracellular space] <=> Selenite [cytosol]

25. Selenatenate transport via ABC system (periplasm)
   ATP [cytosol] + H2O [cytosol] + Selenate [periplasm] => ADP [cytosol] + H+ [cytosol] + Phosphate [cytosol] + Selenate [cytosol]
   Genes: k141_49_35 or k141_60_85 or k141_95_95 or (k141_142_76 and k141_49_35 and k141_95_147)

26. Selenate reductase
   Menaquinol 8 + Selenate => H2O + Menaquinone 8 + Selenite  (cytosol)
   Genes: k141_2_88

27. Selenate transport via proton symport (periplasm)
   2 H+ [periplasm] + Selenate [periplasm] => 2 H+ [cytosol] + Selenate [cytosol]
   Genes: (k141_49_35 and k141_60_85) or (k141_142_76 and k141_49_35 and k141_95_147) or (k141_49_35 and k141_60_85 and k141_95_147)

28. Selenite ABC transporter (periplasm)
   ATP [cytosol] + H2O [cytosol] + Selenite [periplasm] => ADP [cytosol] + H+ [cytosol] + Phosphate [cytosol] + Selenite [cytosol]
   Genes: k141_142_76 and k141_49_35 and k141_95_147

29. Selenite transport via proton symport (periplasm)
   H+ [periplasm] + Selenite [periplasm] => H+ [cytosol] + Selenite [cytosol]
   Genes: (k141_49_35 and k141_60_85) or (k141_142_76 and k141_49_35 and k141_95_147) or (k141_49_35 and k141_60_85 and k141_95_147)

30. Sulfate transport via ABC system (periplasm), EC 3.6.3.25
   ATP [cytosol] + H2O [cytosol] + Sulfate [periplasm] => ADP [cytosol] + H+ [cytosol] + Phosphate [cytosol] + Sulfate [cytosol]
   Genes: k141_49_35 or k141_49_36 or k141_60_85 or (k141_142_76 and k141_95_147) or (k141_49_35 and k141_60_85) or (k141_49_35 and k141_66_7) or (k141_142_76 and k141_49_35 and k141_95_147) or (k141_49_35 and k141_60_85 and k141_95_147)

31. Thiosulfate transport via ABC system (periplasm), EC 3.6.3.25
   ATP [cytosol] + H2O [cytosol] + Thiosulfate [periplasm] => ADP [cytosol] + H+ [cytosol] + Phosphate [cytosol] + Thiosulfate [cytosol]
   Genes: k141_49_35 or k141_60_85 or (k141_142_76 and k141_95_147) or (k141_49_35 and k141_60_85) or (k141_49_35 and k141_66_7) or (k141_142_76 and k141_49_35 and k141_95_147) or (k141_49_35 and k141_60_85 and k141_95_147)

32. Cadmium (Cd+2) ABC transporter (periplasm), EC 3.6.3.3, 3.6.3.46
   ATP [cytosol] + Cadmium [cytosol] + H2O [cytosol] => ADP [cytosol] + Cadmium [periplasm] + H+ [cytosol] + Phosphate [cytosol]
   Genes: k141_170_33 or k141_95_45

33. Cadmium (+2) transport in via permease (no H+)
   Cadmium [periplasm] => Cadmium [cytosol]

34. Cobalt (Co+2) ABC transporter (periplasm)
   ATP [cytosol] + Co2+ [cytosol] + H2O [cytosol] => ADP [cytosol] + Co2+ [periplasm] + H+ [cytosol] + Phosphate [cytosol]
   Genes: k141_170_33 or k141_95_45 or (k141_142_75 and k141_142_76 and k141_142_77)

35. Cobalt II transport via ABC system periplasm I
   ATP [cytosol] + Co2+ [periplasm] + H2O [cytosol] => ADP [cytosol] + Co2+ [cytosol] + H+ [cytosol] + Phosphate [cytosol]
   Genes: k141_142_77 or (k141_142_75 and k141_142_76 and k141_142_77)

36. Potassium transport in via proton symport (periplasm)
   H+ [periplasm] + Potassium [periplasm] => H+ [cytosol] + Potassium [cytosol]
   Genes: k141_106_36 or k141_19_27 or k141_49_6 or (k141_19_26 and k141_19_27)

37. Potassium transport out via proton antiport (periplasm)
   H+ [periplasm] + Potassium [cytosol] => H+ [cytosol] + Potassium [periplasm]
   Genes: k141_29_47

38. Nickle (Ni+2) ABC transporter (periplasm), EC 3.6.3.24
   ATP [cytosol] + H2O [cytosol] + Nickel [cytosol] => ADP [cytosol] + H+ [cytosol] + Nickel [periplasm] + Phosphate [cytosol]
   Genes: k141_170_33 or k141_95_45

39. Nickel transport via ABC system (uptake, periplasm), EC 3.6.3.24
   ATP [cytosol] + H2O [cytosol] + Nickel [periplasm] => ADP [cytosol] + H+ [cytosol] + Nickel [cytosol] + Phosphate [cytosol]
   Genes: k141_142_77 or k141_67_50 or (k141_142_75 and k141_142_76 and k141_142_77)

40. Zinc (Zn+2) ABC transporter, efflux (periplasm), EC 3.6.3.5
   ATP [cytosol] + H2O [cytosol] + Zinc [cytosol] => ADP [cytosol] + H+ [cytosol] + Phosphate [cytosol] + Zinc [periplasm]
   Genes: k141_170_33 or k141_95_45

41. Zinc (Zn+2) transport via ABC system (periplasm), EC 3.6.3.5
   ATP [cytosol] + H2O [cytosol] + Zinc [periplasm] => ADP [cytosol] + H+ [cytosol] + Phosphate [cytosol] + Zinc [cytosol]
   Genes: k141_29_11 or k141_66_82 or k141_95_153

Genes: k141_170_11, k141_66_11, k141_170_33, k141_95_45, k141_142_75, k141_142_76, k141_142_77, k141_106_83, k141_22_25, k141_74_68, k141_29_11, k141_95_99, k141_74_67, k141_74_69, k141_74_70, k141_106_36, k141_19_27, k141_49_6, k141_19_26, k141_29_47, k141_106_68, k141_66_82, k141_95_95, k141_167_18, k141_67_50, k141_2_59, k141_167_6, k141_167_8, k141_167_7, k141_2_88, k141_49_35, k141_60_85, k141_95_147, k141_49_36, k141_66_7, k141_95_153